Murein Recycling in an organism or community that the file does not name
Subsystem of 1167 (emmaatlls/git_repository_emma), a genome-scale metabolic model of an organism or community that the file does not name. It holds 37 reactions and 23 genes.
The model file names no subsystems; reactions are grouped by the subsystem or pathway that their identifiers have in BiGG, VMH, KEGG or MetaCyc, so a group may be only a fragment of its pathway.

1. D-alanine-D-alanine dipeptidase, EC 3.4.13.22
   D-Alanyl-D-alanine + H2O => 2 D-Alanine  (cytosol)
   Genes: BDLOJB_00794 or BDLOJB_04326

2. D alanine D alanine dipeptidase, EC 3.4.13.22
   D-Alanyl-D-alanine + H2O => 2 D-Alanine  (periplasm)

3. L-alanyl-gamma-glutamate epimerase, EC 5.1.1.20
   L-alanine-D-glutamate <=> L-alanine-L-glutamate  (cytosol)
   Genes: BDLOJB_03870

4. L-alanyl-gamma-L-glutamate peptidase, EC 3.4.13.18
   L-alanine-L-glutamate + H2O => L-Alanine + L-Glutamate  (cytosol)
   Genes: BDLOJB_04099

5. Murein D,D-endopeptidase (murein3px4p) (periplasm)
   H2O + Two disacharide linked murein units, tripeptide crosslinked tetrapeptide (A2pm->D-ala) (middle of chain) => Two linked disacharide tetrapeptide and tripeptide murein units (uncrosslinked, middle of chain)  (periplasm)
   Genes: BDLOJB_02000 or BDLOJB_02224 or BDLOJB_02922

6. Murein lytic transglycosylase (murein4p3p) (periplasm)
   Two linked disacharide tetrapeptide and tripeptide murein units (uncrosslinked, middle of chain) => N-Acetyl-D-glucosamine(anhydrous)N-Acetylmuramyl-tripeptide + N-Acetyl-D-glucosamine(anhydrous)N-Acetylmuramyl-tetrapeptide  (periplasm)
   Genes: BDLOJB_02459 or BDLOJB_04073

7. N-Acetyl-D-glucosamine(anhydrous)N-Acetylmuramyl-tripeptide amidase (periplasm)
   N-Acetyl-D-glucosamine(anhydrous)N-Acetylmuramyl-tripeptide + H2O => L-alanine-D-glutamate-meso-2,6-diaminoheptanedioate + N-Acetyl-D-glucosamine(anhydrous)N-Acetylmuramic acid  (periplasm)
   Genes: BDLOJB_00777 or BDLOJB_01259 or BDLOJB_03862

8. Tripeptide (LalaDgluMdap) transport via ABC system (periplasm)
   L-alanine-D-glutamate-meso-2,6-diaminoheptanedioate [periplasm] + ATP [cytosol] + H2O [cytosol] => L-alanine-D-glutamate-meso-2,6-diaminoheptanedioate [cytosol] + ADP [cytosol] + H+ [cytosol] + Phosphate [cytosol]
   Genes: BDLOJB_01515 or BDLOJB_03401

9. UDP-N-acetylmuramate:L-alanyl-gamma-D-glutamyl-meso-diaminopimelate ligase
   L-alanine-D-glutamate-meso-2,6-diaminoheptanedioate + ATP + UDP-N-acetylmuramate => ADP + H+ + Phosphate + UDP-N-acetylmuramoyl-L-alanyl-D-gamma-glutamyl-meso-2,6-diaminopimelate  (cytosol)
   Genes: BDLOJB_01878

10. GlcNAc-anhMurNAc transport in via proton symport (periplasm)
   N-Acetyl-D-glucosamine(anhydrous)N-Acetylmuramic acid [periplasm] + H+ [periplasm] => N-Acetyl-D-glucosamine(anhydrous)N-Acetylmuramic acid [cytosol] + H+ [cytosol]
   Genes: BDLOJB_03806

11. N-Acetyl-D-glucosamine(anhydrous)N-Acetylmuramyl beta -1,4-N-acetylglucosaminidase
   N-Acetyl-D-glucosamine(anhydrous)N-Acetylmuramic acid + H2O => N-Acetyl-D-glucosamine + 1,6-anhydrous-N-Acetylmuramate  (cytosol)

12. N-acetylglucosamine kinase, EC 2.7.1.59
   N-Acetyl-D-glucosamine + ATP => N-Acetyl-D-glucosamine 6-phosphate + ADP + H+  (cytosol)

13. 1,6-anhydrous-N-Acetylmuramate kinase
   1,6-anhydrous-N-Acetylmuramate + ATP + H2O => N-acetylmuramate 6-phosphate + ADP + H+  (cytosol)
   Genes: BDLOJB_03808

14. GlcNAc-anhMurNAc tripeptide transport in via proton symport (periplasm)
   N-Acetyl-D-glucosamine(anhydrous)N-Acetylmuramyl-tripeptide [periplasm] + H+ [periplasm] => N-Acetyl-D-glucosamine(anhydrous)N-Acetylmuramyl-tripeptide [cytosol] + H+ [cytosol]
   Genes: BDLOJB_03806

15. N-Acetyl-D-glucosamine(anhydrous)N-Acetylmuramyl-tripeptide amidase
   N-Acetyl-D-glucosamine(anhydrous)N-Acetylmuramyl-tripeptide + H2O => L-alanine-D-glutamate-meso-2,6-diaminoheptanedioate + N-Acetyl-D-glucosamine(anhydrous)N-Acetylmuramic acid  (cytosol)
   Genes: BDLOJB_00777 or BDLOJB_03862

16. N-Acetyl-D-glucosamine(anhydrous)N-Acetylmuramyl-tetrapeptide amidase (periplasm)
   N-Acetyl-D-glucosamine(anhydrous)N-Acetylmuramyl-tetrapeptide + H2O => L-alanine-D-glutamate-meso-2,6-diaminoheptanedioate-D-alanine + N-Acetyl-D-glucosamine(anhydrous)N-Acetylmuramic acid  (periplasm)
   Genes: BDLOJB_00777 or BDLOJB_01259 or BDLOJB_03862

17. Tetrapeptide L,D-carboxypeptidase (periplasm)
   L-alanine-D-glutamate-meso-2,6-diaminoheptanedioate-D-alanine + H2O => L-alanine-D-glutamate-meso-2,6-diaminoheptanedioate + D-Alanine  (periplasm)
   Genes: BDLOJB_02922

18. Tetrapeptide (LalaDgluMdapDala) transport via ABC system (periplasm)
   L-alanine-D-glutamate-meso-2,6-diaminoheptanedioate-D-alanine [periplasm] + ATP [cytosol] + H2O [cytosol] => L-alanine-D-glutamate-meso-2,6-diaminoheptanedioate-D-alanine [cytosol] + ADP [cytosol] + H+ [cytosol] + Phosphate [cytosol]
   Genes: BDLOJB_01515 or BDLOJB_03401

19. Tetrapeptide L,D-carboxypeptidase
   L-alanine-D-glutamate-meso-2,6-diaminoheptanedioate-D-alanine + H2O => L-alanine-D-glutamate-meso-2,6-diaminoheptanedioate + D-Alanine  (cytosol)
   Genes: BDLOJB_02700

20. UDP-N-acetylmuramate:L-alanyl-gamma-D-glutamyl-meso-diaminopimelate-D-alanine ligase
   L-alanine-D-glutamate-meso-2,6-diaminoheptanedioate-D-alanine + ATP + UDP-N-acetylmuramate => ADP + H+ + Phosphate + UDP-N-acetylmuramoyl-L-alanyl-D-gamma-glutamyl-meso-2,6-diaminopimelate-D-alanine  (cytosol)
   Genes: BDLOJB_01878

21. UDP-N-acetylmuramoyl-L-alanyl-D-gamma-glutamyl-meso-2,6-diaminopimelate-D-alanine L,D-carboxypeptidase
   H2O + UDP-N-acetylmuramoyl-L-alanyl-D-gamma-glutamyl-meso-2,6-diaminopimelate-D-alanine => D-Alanine + UDP-N-acetylmuramoyl-L-alanyl-D-gamma-glutamyl-meso-2,6-diaminopimelate  (cytosol)
   Genes: BDLOJB_02700

22. N-Acetyl-D-glucosamine(anhydrous)N-Acetylmuramyl-tetrapeptide L,D-carboxypeptidase (periplasmic)
   N-Acetyl-D-glucosamine(anhydrous)N-Acetylmuramyl-tetrapeptide + H2O => D-Alanine + N-Acetyl-D-glucosamine(anhydrous)N-Acetylmuramyl-tripeptide  (periplasm)
   Genes: BDLOJB_02922

23. GlcNAc-anhMurNAc tetrapeptide transport in via proton symport (periplasm)
   N-Acetyl-D-glucosamine(anhydrous)N-Acetylmuramyl-tetrapeptide [periplasm] + H+ [periplasm] => N-Acetyl-D-glucosamine(anhydrous)N-Acetylmuramyl-tetrapeptide [cytosol] + H+ [cytosol]
   Genes: BDLOJB_03806

24. N-Acetyl-D-glucosamine(anhydrous)N-Acetylmuramyl-tetrapeptide amidase
   N-Acetyl-D-glucosamine(anhydrous)N-Acetylmuramyl-tetrapeptide + H2O => L-alanine-D-glutamate-meso-2,6-diaminoheptanedioate-D-alanine + N-Acetyl-D-glucosamine(anhydrous)N-Acetylmuramic acid  (cytosol)
   Genes: BDLOJB_00777 or BDLOJB_03862

25. N-Acetyl-D-glucosamine(anhydrous)N-Acetylmuramyl-tetrapeptide L,D-carboxypeptidase
   N-Acetyl-D-glucosamine(anhydrous)N-Acetylmuramyl-tetrapeptide + H2O => D-Alanine + N-Acetyl-D-glucosamine(anhydrous)N-Acetylmuramyl-tripeptide  (cytosol)
   Genes: BDLOJB_02700

26. N-Acetyl-D-glucosamine(anhydrous)N-Acetylmuramyl-tetrapeptide beta -1,4-N-acetylglucosaminidase
   N-Acetyl-D-glucosamine(anhydrous)N-Acetylmuramyl-tetrapeptide + H2O => N-Acetyl-D-glucosamine + 1,6-anhydrous-N-Acetylmuramyl-tetrapeptide  (cytosol)

27. Anhydrous-N-Acetylmuramyl-tetrapeptide amidase
   1,6-anhydrous-N-Acetylmuramyl-tetrapeptide + H2O => L-alanine-D-glutamate-meso-2,6-diaminoheptanedioate-D-alanine + 1,6-anhydrous-N-Acetylmuramate  (cytosol)
   Genes: BDLOJB_00777 or BDLOJB_03862

28. Anhydrous-N-Acetylmuramyl-tetrapeptide L,D-carboxypeptidase
   1,6-anhydrous-N-Acetylmuramyl-tetrapeptide + H2O => D-Alanine + 1,6-anhydrous-N-Acetylmuramyl-tripeptide  (cytosol)
   Genes: BDLOJB_02700

29. Anhydrous-N-Acetylmuramyl-tripeptide amidase
   1,6-anhydrous-N-Acetylmuramyl-tripeptide + H2O => L-alanine-D-glutamate-meso-2,6-diaminoheptanedioate + 1,6-anhydrous-N-Acetylmuramate  (cytosol)
   Genes: BDLOJB_00777 or BDLOJB_03862

30. Murein D,D-endopeptidase (murein5px4p) (periplasm)
   H2O + Two disacharide linked murein units, pentapeptide crosslinked tetrapeptide (A2pm->D-ala) (middle of chain) => Two linked disacharide pentapeptide and tetrapeptide murein units (uncrosslinked, middle of chain)  (periplasm)
   Genes: BDLOJB_02000 or BDLOJB_02224 or BDLOJB_02922

31. Murein D,D-endopeptidase (murein4px4px4p) (periplasm)
   H2O + Three disacharide linked murein units (tetrapeptide crosslinked tetrapeptide (A2pm->D-ala) & tetrapeptide corsslinked tetrapeptide (A2pm->D-ala)) (middle of chain) => Three disacharide linked murein units (tetrapeptide crosslinked tetrapeptide (A2pm->D-ala), one uncrosslinked tetrapaptide) (middle of chain)  (periplasm)
   Genes: BDLOJB_02000 or BDLOJB_02224 or BDLOJB_02922

32. Murein lytic transglycosylase (murein4px4p4p) (periplasm)
   Three disacharide linked murein units (tetrapeptide crosslinked tetrapeptide (A2pm->D-ala), one uncrosslinked tetrapaptide) (middle of chain) => N-Acetyl-D-glucosamine(anhydrous)N-Acetylmuramyl-tetrapeptide + Two disacharide linked murein units, tetrapeptide corsslinked tetrapeptide (A2pm->D-ala) (middle of chain)  (periplasm)
   Genes: BDLOJB_02459 or BDLOJB_04073

33. Murein D,D-endopeptidase (murein4px4p) (periplasm)
   H2O + Two disacharide linked murein units, tetrapeptide corsslinked tetrapeptide (A2pm->D-ala) (middle of chain) => Two linked disacharide tetrapeptide murein units (uncrosslinked, middle of chain)  (periplasm)
   Genes: BDLOJB_02000 or BDLOJB_02224 or BDLOJB_02922

34. Murein lytic transglycosylase (murein4p4p) (periplasm)
   Two linked disacharide tetrapeptide murein units (uncrosslinked, middle of chain) => 2 N-Acetyl-D-glucosamine(anhydrous)N-Acetylmuramyl-tetrapeptide  (periplasm)
   Genes: BDLOJB_02459 or BDLOJB_04073

35. Murein L,D-endopeptidase (murein3px3p) (periplasm)
   H2O + Two disacharide linked murein units, tripeptide crosslinked tripeptide (A2pm->A2pm) (middle of chain) => Two linked disacharide tripeptide murein units (uncrosslinked, middle of chain)  (periplasm)
   Genes: BDLOJB_03048 or BDLOJB_03049 or BDLOJB_03237 or BDLOJB_03478 or BDLOJB_05072

36. Murein lytic transglycosylase (murein3p3p) (periplasm)
   Two linked disacharide tripeptide murein units (uncrosslinked, middle of chain) => 2 N-Acetyl-D-glucosamine(anhydrous)N-Acetylmuramyl-tripeptide  (periplasm)
   Genes: BDLOJB_02459 or BDLOJB_04073

37. Murein L,D-endopeptidase (murein5px3p) (periplasm)
   H2O + Two disacharide linked murein units, pentapeptide corsslinked tripeptide (A2pm->A2pm) (middle of chain) => Two linked disacharide pentapeptide and tripeptide murein units (uncrosslinked, middle of chain)  (periplasm)
   Genes: BDLOJB_03048 or BDLOJB_03049 or BDLOJB_03237 or BDLOJB_03478 or BDLOJB_05072

Genes: BDLOJB_01515, BDLOJB_03401, BDLOJB_02700, BDLOJB_02922, BDLOJB_00777, BDLOJB_03862, BDLOJB_01259, BDLOJB_03806, BDLOJB_00794, BDLOJB_04326, BDLOJB_03870, BDLOJB_03808, BDLOJB_04099, BDLOJB_02000, BDLOJB_02224, BDLOJB_03048, BDLOJB_03049, BDLOJB_03237, BDLOJB_03478, BDLOJB_05072, BDLOJB_02459, BDLOJB_04073, BDLOJB_01878